The Consensus Genome-Scale Metabolic Model of Yeast (hongzhonglu/digital_cell_course): Transport [c, erm]
Organism: Saccharomyces cerevisiae S288C
72 reactions and 3 genes.

reaction | equation | compartment | EC | gene rule | PMID
r_3508: laurate transport, cytoplasm-ER membrane | laurate [cytoplasm] ⇌ laurate [endoplasmic reticulum membrane] | several | - | - | -
r_3509: myristate transport, cytoplasm-ER membrane | myristate [cytoplasm] ⇌ myristate [endoplasmic reticulum membrane] | several | - | - | -
r_3510: palmitate transport, cytoplasm-ER membrane | palmitate [cytoplasm] ⇌ palmitate [endoplasmic reticulum membrane] | several | - | - | -
r_3511: palmitoleate transport, cytoplasm-ER membrane | palmitoleate [cytoplasm] ⇌ palmitoleate [endoplasmic reticulum membrane] | several | - | - | -
r_3512: stearate transport, cytoplasm-ER membrane | stearate [cytoplasm] ⇌ stearate [endoplasmic reticulum membrane] | several | - | - | -
r_3513: oleate transport, cytoplasm-ER membrane | oleate [cytoplasm] ⇌ oleate [endoplasmic reticulum membrane] | several | - | - | -
r_3514: malonyl-CoA transport, cytoplasm-ER membrane | malonyl-CoA [cytoplasm] ⇌ malonyl-CoA [endoplasmic reticulum membrane] | several | - | - | -
r_3515: lauroyl-CoA transport, cytoplasm-ER membrane | lauroyl-CoA [cytoplasm] ⇌ lauroyl-CoA [endoplasmic reticulum membrane] | several | - | - | -
r_3516: myristoyl-CoA transport, cytoplasm-ER membrane | myristoyl-CoA [cytoplasm] ⇌ myristoyl-CoA [endoplasmic reticulum membrane] | several | - | - | -
r_3517: palmitoyl-CoA transport, cytoplasm-ER membrane | palmitoyl-CoA [cytoplasm] ⇌ palmitoyl-CoA [endoplasmic reticulum membrane] | several | - | - | -
r_3518: palmitoleoyl-CoA transport, cytoplasm-ER membrane | palmitoleoyl-CoA(4-) [cytoplasm] ⇌ palmitoleoyl-CoA(4-) [endoplasmic reticulum membrane] | several | - | - | -
r_3519: stearoyl-CoA transport, cytoplasm-ER membrane | stearoyl-CoA [cytoplasm] ⇌ stearoyl-CoA [endoplasmic reticulum membrane] | several | - | - | -
r_3520: oleoyl-CoA transport, cytoplasm-ER membrane | oleoyl-CoA [cytoplasm] ⇌ oleoyl-CoA [endoplasmic reticulum membrane] | several | - | - | -
r_3521: icosanoyl-CoA transport, cytoplasm-ER membrane | icosanoyl-CoA [cytoplasm] ⇌ icosanoyl-CoA [endoplasmic reticulum membrane] | several | - | - | -
r_3522: docosanoyl-CoA transport, cytoplasm-ER membrane | docosanoyl-CoA [cytoplasm] ⇌ docosanoyl-CoA [endoplasmic reticulum membrane] | several | - | - | -
r_3523: tetracosanoyl-CoA transport, cytoplasm-ER membrane | tetracosanoyl-CoA [cytoplasm] ⇌ tetracosanoyl-CoA [endoplasmic reticulum membrane] | several | - | - | -
r_3524: hexacosanoyl-CoA transport, cytoplasm-ER membrane | hexacosanoyl-CoA [cytoplasm] ⇌ hexacosanoyl-CoA [endoplasmic reticulum membrane] | several | - | - | -
r_3525: H+ transport, cytoplasm-ER membrane | H+ [cytoplasm] ⇌ H+ [endoplasmic reticulum membrane] | several | - | - | -
r_3526: H2O transport, cytoplasm-ER membrane | H2O [cytoplasm] ⇌ H2O [endoplasmic reticulum membrane] | several | - | AQY2 or AQY1 | -
r_3527: CO2 transport, cytoplasm-ER membrane | carbon dioxide [cytoplasm] ⇌ carbon dioxide [endoplasmic reticulum membrane] | several | - | - | -
r_3528: coenzyme A transport, cytoplasm-ER membrane | coenzyme A [cytoplasm] ⇌ coenzyme A [endoplasmic reticulum membrane] | several | - | - | -
r_3529: NADPH transport, cytoplasm-ER membrane | NADPH [cytoplasm] ⇌ NADPH [endoplasmic reticulum membrane] | several | - | - | -
r_3530: NADP(+) transport, cytoplasm-ER membrane | NADP(+) [cytoplasm] ⇌ NADP(+) [endoplasmic reticulum membrane] | several | - | - | -
r_3531: O2 transport, cytoplasm-ER membrane | oxygen [cytoplasm] ⇌ oxygen [endoplasmic reticulum membrane] | several | - | - | -
r_3532: NADH transport, cytoplasm-ER membrane | NADH [cytoplasm] ⇌ NADH [endoplasmic reticulum membrane] | several | - | - | -
r_3533: NAD transport, cytoplasm-ER membrane | NAD [cytoplasm] ⇌ NAD [endoplasmic reticulum membrane] | several | - | - | -
r_3534: glycerol 3-phosphate transport, cytoplasm-ER membrane | glycerol 3-phosphate [cytoplasm] ⇌ glycerol 3-phosphate [endoplasmic reticulum membrane] | several | - | - | -
r_3535: dihydroxyacetone phosphate transport, cytoplasm-ER membrane | dihydroxyacetone phosphate [cytoplasm] ⇌ dihydroxyacetone phosphate [endoplasmic reticulum membrane] | several | - | - | -
r_3536: diphosphate transport, cytoplasm-ER membrane | diphosphate [cytoplasm] ⇌ diphosphate [endoplasmic reticulum membrane] | several | - | - | -
r_3537: phosphate transport, cytoplasm-ER membrane | phosphate [cytoplasm] ⇌ phosphate [endoplasmic reticulum membrane] | several | - | - | -
r_3538: CTP transport, cytoplasm-ER membrane | CTP [cytoplasm] ⇌ CTP [endoplasmic reticulum membrane] | several | - | - | -
r_3539: CDP transport, cytoplasm-ER membrane | CDP [cytoplasm] ⇌ CDP [endoplasmic reticulum membrane] | several | - | - | -
r_3540: CMP transport, cytoplasm-ER membrane | CMP [cytoplasm] ⇌ CMP [endoplasmic reticulum membrane] | several | - | - | -
r_3541: CDP-ethanolamine transport, cytoplasm-ER membrane | CDP-ethanolamine [cytoplasm] ⇌ CDP-ethanolamine [endoplasmic reticulum membrane] | several | - | - | -
r_3542: CDP-choline transport, cytoplasm-ER membrane | CDP-choline [cytoplasm] ⇌ CDP-choline [endoplasmic reticulum membrane] | several | - | - | -
r_3543: ATP transport, cytoplasm-ER membrane | ATP [cytoplasm] ⇌ ATP [endoplasmic reticulum membrane] | several | - | - | -
r_3544: AMP transport, cytoplasm-ER membrane | AMP [cytoplasm] ⇌ AMP [endoplasmic reticulum membrane] | several | - | - | -
r_3545: L-serine transport, cytoplasm-ER membrane | L-serine [cytoplasm] ⇌ L-serine [endoplasmic reticulum membrane] | several | - | GAP1 | -
r_3546: myo-inositol transport, cytoplasm-ER membrane | myo-inositol [cytoplasm] ⇌ myo-inositol [endoplasmic reticulum membrane] | several | - | - | -
r_3547: S-adenosyl-L-methionine transport, cytoplasm-ER membrane | S-adenosyl-L-methionine [cytoplasm] ⇌ S-adenosyl-L-methionine [endoplasmic reticulum membrane] | several | - | - | -
r_3548: S-adenosyl-L-homocysteine transport, cytoplasm-ER membrane | S-adenosyl-L-homocysteine [cytoplasm] ⇌ S-adenosyl-L-homocysteine [endoplasmic reticulum membrane] | several | - | - | -
r_3549: episterol transport, cytoplasm-ER membrane | episterol [cytoplasm] ⇌ episterol [endoplasmic reticulum membrane] | several | - | - | -
r_3550: fecosterol transport, cytoplasm-ER membrane | fecosterol [cytoplasm] ⇌ fecosterol [endoplasmic reticulum membrane] | several | - | - | -
r_3551: lanosterol transport, cytoplasm-ER membrane | lanosterol [cytoplasm] ⇌ lanosterol [endoplasmic reticulum membrane] | several | - | - | -
r_3552: ergosterol transport, cytoplasm-ER membrane | ergosterol [cytoplasm] ⇌ ergosterol [endoplasmic reticulum membrane] | several | - | - | -
r_3553: zymosterol transport, cytoplasm-ER membrane | zymosterol [cytoplasm] ⇌ zymosterol [endoplasmic reticulum membrane] | several | - | - | -
r_3554: diglyceride (1-16:0, 2-16:1) transport, cytoplasm-ER membrane | diglyceride (1-16:0, 2-16:1) [cytoplasm] ⇌ diglyceride (1-16:0, 2-16:1) [endoplasmic reticulum membrane] | several | - | - | -
r_3555: diglyceride (1-16:1, 2-16:1) transport, cytoplasm-ER membrane | diglyceride (1-16:1, 2-16:1) [cytoplasm] ⇌ diglyceride (1-16:1, 2-16:1) [endoplasmic reticulum membrane] | several | - | - | -
r_3556: diglyceride (1-18:0, 2-16:1) transport, cytoplasm-ER membrane | diglyceride (1-18:0, 2-16:1) [cytoplasm] ⇌ diglyceride (1-18:0, 2-16:1) [endoplasmic reticulum membrane] | several | - | - | -
r_3557: diglyceride (1-18:1, 2-16:1) transport, cytoplasm-ER membrane | diglyceride (1-18:1, 2-16:1) [cytoplasm] ⇌ diglyceride (1-18:1, 2-16:1) [endoplasmic reticulum membrane] | several | - | - | -
r_3558: diglyceride (1-16:0, 2-18:1) transport, cytoplasm-ER membrane | diglyceride (1-16:0, 2-18:1) [cytoplasm] ⇌ diglyceride (1-16:0, 2-18:1) [endoplasmic reticulum membrane] | several | - | - | -
r_3559: diglyceride (1-16:1, 2-18:1) transport, cytoplasm-ER membrane | diglyceride (1-16:1, 2-18:1) [cytoplasm] ⇌ diglyceride (1-16:1, 2-18:1) [endoplasmic reticulum membrane] | several | - | - | -
r_3560: diglyceride (1-18:0, 2-18:1) transport, cytoplasm-ER membrane | diglyceride (1-18:0, 2-18:1) [cytoplasm] ⇌ diglyceride (1-18:0, 2-18:1) [endoplasmic reticulum membrane] | several | - | - | -
r_3561: diglyceride (1-18:1, 2-18:1) transport, cytoplasm-ER membrane | diglyceride (1-18:1, 2-18:1) [cytoplasm] ⇌ diglyceride (1-18:1, 2-18:1) [endoplasmic reticulum membrane] | several | - | - | -
r_3562: 1-phosphatidyl-1D-myo-inositol (1-16:0, 2-16:1) transport, cytoplasm-ER membrane | 1-phosphatidyl-1D-myo-inositol (1-16:0, 2-16:1) [cytoplasm] ⇌ 1-phosphatidyl-1D-myo-inositol (1-16:0, 2-16:1) [endoplasmic reticulum membrane] | several | - | - | -
r_3563: 1-phosphatidyl-1D-myo-inositol (1-16:1, 2-16:1) transport, cytoplasm-ER membrane | 1-phosphatidyl-1D-myo-inositol (1-16:1, 2-16:1) [cytoplasm] ⇌ 1-phosphatidyl-1D-myo-inositol (1-16:1, 2-16:1) [endoplasmic reticulum membrane] | several | - | - | -
r_3564: 1-phosphatidyl-1D-myo-inositol (1-18:0, 2-16:1) transport, cytoplasm-ER membrane | 1-phosphatidyl-1D-myo-inositol (1-18:0, 2-16:1) [cytoplasm] ⇌ 1-phosphatidyl-1D-myo-inositol (1-18:0, 2-16:1) [endoplasmic reticulum membrane] | several | - | - | -
r_3565: 1-phosphatidyl-1D-myo-inositol (1-18:1, 2-16:1) transport, cytoplasm-ER membrane | 1-phosphatidyl-1D-myo-inositol (1-18:1, 2-16:1) [cytoplasm] ⇌ 1-phosphatidyl-1D-myo-inositol (1-18:1, 2-16:1) [endoplasmic reticulum membrane] | several | - | - | -
r_3566: 1-phosphatidyl-1D-myo-inositol (1-16:0, 2-18:1) transport, cytoplasm-ER membrane | 1-phosphatidyl-1D-myo-inositol (1-16:0, 2-18:1) [cytoplasm] ⇌ 1-phosphatidyl-1D-myo-inositol (1-16:0, 2-18:1) [endoplasmic reticulum membrane] | several | - | - | -
r_3567: 1-phosphatidyl-1D-myo-inositol (1-16:1, 2-18:1) transport, cytoplasm-ER membrane | 1-phosphatidyl-1D-myo-inositol (1-16:1, 2-18:1) [cytoplasm] ⇌ 1-phosphatidyl-1D-myo-inositol (1-16:1, 2-18:1) [endoplasmic reticulum membrane] | several | - | - | -
r_3568: 1-phosphatidyl-1D-myo-inositol (1-18:0, 2-18:1) transport, cytoplasm-ER membrane | 1-phosphatidyl-1D-myo-inositol (1-18:0, 2-18:1) [cytoplasm] ⇌ 1-phosphatidyl-1D-myo-inositol (1-18:0, 2-18:1) [endoplasmic reticulum membrane] | several | - | - | -
r_3569: 1-phosphatidyl-1D-myo-inositol (1-18:1, 2-18:1) transport, cytoplasm-ER membrane | 1-phosphatidyl-1D-myo-inositol (1-18:1, 2-18:1) [cytoplasm] ⇌ 1-phosphatidyl-1D-myo-inositol (1-18:1, 2-18:1) [endoplasmic reticulum membrane] | several | - | - | -
r_3570: sn-glycero-3-phosphocholine transport, ER membrane-cytoplasm | sn-glycero-3-phosphocholine [endoplasmic reticulum membrane] ⇌ sn-glycero-3-phosphocholine [cytoplasm] | several | - | - | -
r_3973: ergosterol ester transport, ER membrane-cytoplasm | ergosterol ester backbone [endoplasmic reticulum membrane] ⇌ ergosterol ester backbone [cytoplasm] | several | - | - | -
r_3987: phosphatidyl-L-serine transport, ER membrane-cytoplasm | phosphatidyl-L-serine backbone [endoplasmic reticulum membrane] ⇌ phosphatidyl-L-serine backbone [cytoplasm] | several | - | - | -
r_3996: phosphatidylcholine transport, ER membrane-cytoplasm | phosphatidylcholine backbone [endoplasmic reticulum membrane] ⇌ phosphatidylcholine backbone [cytoplasm] | several | - | - | -
r_4005: phosphatidylethanolamine transport, ER membrane-cytoplasm | phosphatidylethanolamine backbone [endoplasmic reticulum membrane] ⇌ phosphatidylethanolamine backbone [cytoplasm] | several | - | - | -
r_4038: triglyceride transport, ER membrane-cytoplasm | triglyceride backbone [endoplasmic reticulum membrane] ⇌ triglyceride backbone [cytoplasm] | several | - | - | -
r_4057: phosphatidate transport | phosphatidate backbone [endoplasmic reticulum membrane] → phosphatidate backbone [cytoplasm] | several | - | - | -
r_4058: diglyceride transport | diglyceride backbone [endoplasmic reticulum membrane] → diglyceride backbone [cytoplasm] | several | - | - | -
r_4059: sn-2-acyl-1-lysophosphatidylinositol transport | sn-2-acyl-1-lysophosphatidylinositol backbone [endoplasmic reticulum membrane] → sn-2-acyl-1-lysophosphatidylinositol backbone [cytoplasm] | several | - | - | -
r_4624: ATP transport | ATP [cytoplasm] + ADP [endoplasmic reticulum membrane] ⇌ ADP [cytoplasm] + ATP [endoplasmic reticulum membrane] | several | 2.7.4.6 | - | -

Genes: AQY2, AQY1, GAP1